A KEGG organism pathway
Organism: Methanocaldococcus lauensis SG7 (Prokaryotes > Archaea > Methanobacteriota > Methanocaldococcus)
The steps and any description are KEGG's general ones. This genome's genes are matched to them by orthology.

Reactions
Hydrogen selenide => Selenophosphoric acid. ATP + Hydrogen selenide + H2O <=> AMP + Selenophosphoric acid + Orthophosphate (R03595, EC 2.7.9.3). Catalysed by selenide, water dikinase: MLAUSG7_1435.
L-Seryl-tRNA(Sec) + Selenophosphoric acid => L-Selenocysteinyl-tRNA(Sec). L-Seryl-tRNA(Sec) + Selenophosphoric acid <=> L-Selenocysteinyl-tRNA(Sec) + Orthophosphate (R08219, EC 2.9.1.1). Catalysed by L-seryl-tRNA(Ser) seleniumtransferase: MLAUSG7_1314.
O-Phosphoseryl-tRNA(Sec) + Selenophosphoric acid => L-Selenocysteinyl-tRNA(Sec). O-Phosphoseryl-tRNA(Sec) + Selenophosphoric acid + H2O <=> L-Selenocysteinyl-tRNA(Sec) + 2 Orthophosphate (R08224, EC 2.9.1.2). Catalysed by O-phospho-L-seryl-tRNASec:L-selenocysteinyl-tRNA synthase: spcS (MLAUSG7_1606).
Selenate => Adenylyl selenate. ATP + Selenate <=> Diphosphate + Adenylyl selenate (R04929, EC 2.7.7.4). Catalysed by sulfate adenylyltransferase: sat (MLAUSG7_1579).
Selenohomocysteine => L-Selenomethionine. Selenohomocysteine + 5-Methyltetrahydropteroyltri-L-glutamate <=> L-Selenomethionine + Tetrahydropteroyltri-L-glutamate (R09365, EC 2.1.1.14). Catalysed by 5-methyltetrahydropteroyltriglutamate--homocysteine methyltransferase: metE (MLAUSG7_1243).
L-Selenomethionine => Selenomethionyl-tRNA(Met). ATP + L-Selenomethionine + tRNA(Met) <=> AMP + Diphosphate + Selenomethionyl-tRNA(Met) (R04773, EC 6.1.1.10). Catalysed by methionyl-tRNA synthetase: metG (MLAUSG7_1272).
Selenite => Hydrogen selenide. Hydrogen selenide + 3 NADP+ + 3 H2O <=> Selenite + 3 NADPH + 5 H+ (R03596, EC 1.8.1.9). Catalysed by thioredoxin reductase (NADPH): MLAUSG7_0751.
L-Seryl-tRNA(Sec) => O-Phosphoseryl-tRNA(Sec). L-Seryl-tRNA(Sec) + ATP <=> O-Phosphoseryl-tRNA(Sec) + ADP (R08223, EC 2.7.1.164). Catalysed by O-phosphoseryl-tRNA(Sec) kinase: pstK (MLAUSG7_0499).
Methylselenic acid => Methaneselenol. 2 NADPH + 2 H+ + Methylselenic acid <=> 2 NADP+ + 2 H2O + Methaneselenol (R09372, EC 1.8.1.9). Catalysed by thioredoxin reductase (NADPH): MLAUSG7_0751.

Compounds on the reference map, across all species
Protein; L-Alanine; Hydrogen selenide; Dimethyl selenide; Selenophosphoric acid; L-Selenomethionine; Selenomethionyl-tRNA(Met); Selenite; Adenylyl selenate; L-Selenocysteine; Se-Methyl-L-selenocysteine; Se-Methylselenomethionine; gamma-Glutamyl-Se-methylselenocysteine; Selenate; Selenohomocysteine; L-Selenocystathionine; Methaneselenol; L-Seryl-tRNA(Sec); L-Selenocysteinyl-tRNA(Sec); O-Phosphoseryl-tRNA(Sec); Selenodiglutathione; Glutathioselenol; Trimethylselenonium; 1-Methylseleno-N-acetyl-D-galactosamine; Methylselenic acid; Methylselenopyruvate; Methylselenocysteine Se-oxide

Name of this pathway: Selenocompound metabolism - Methanocaldococcus lauensis SG7
KEGG pathway mesg00450
Class: Metabolism > Metabolism of other amino acids
